Reactions with no subsystem in an organism or community that the file does not name
Subsystem of PS_utrecht_gapfilled_RCH2-xylose (NJPBioInfoProjects/bf768_final_project_psimiae_database), a genome-scale metabolic model of an organism or community that the file does not name. It holds 29 reactions and 12 genes.

1. DNA replication (rxn13783_c0)
   => DNA replication  (cytosol)
   Genes: PS417_22260 and PS417_25385

2. GramNegativeBiomass auto biomass (bio1_biomass)
   0.200831 L-Aspartate + 0.135407 GTP + 0.0127143 TTP + 0.00280616 Riboflavin + DNA replication + 0.00280616 Cl- + 0.00280616 FMN + 0.00280616 FAD + 0.0193237 dGTP + 0.00280616 BIOT + 0.00280616 Sulfate + 0.00280616 Ca2+ + 0.00280616 ACP + 0.00280616 Pyridoxal phosphate + 0.00280616 NADP + 0.219088 L-Glutamine + 0.00280616 Cu2+ + 0.00280616 Ubiquinone-8 + 0.00280616 fe3 + 0.00280616 5-Methyltetrahydrofolate + 0.120677 L-Tyrosine + 0.00280616 Putrescine + 0.00280616 2-Demethylmenaquinone 8 + 0.0250106 Bactoprenyl diphosphate + 0.352233 L-Valine + 0.00280616 K+ + 0.00280616 GSH + 0.00280616 Tetrahydrofolate + Protein biosynthesis + 0.241799 L-Isoleucine + 0.0841036 CTP + 0.00280616 UDP-N-acetylglucosamine + 0.0250106 Peptidoglycan polymer (n subunits) + 0.0311453 phosphatidylethanolamine dioctadecanoyl + 0.285438 L-Lysine + 0.00280616 Calomide + 0.00280616 Menaquinone 8 + 0.127801 L-Methionine + 0.00280616 NAD + 0.00280616 Mg + 0.0193237 dCTP + 0.00280616 Siroheme + 0.0311453 Stearoylcardiolipin (B. subtilis) + 0.200831 L-Asparagine + 0.211073 L-Threonine + 0.179456 L-Serine + 0.00280616 Spermidine + 0.00280616 Co2+ + 0.50987 Glycine + 0.0250106 core oligosaccharide lipid A + 0.154519 L-Phenylalanine + 0.427934 L-Alanine + 0.184355 L-Proline + 0.0792636 L-Histidine + 0.00280616 Mn2+ + 0.246697 L-Arginine + 0.00280616 S-Adenosyl-L-methionine + 0.0761465 L-Cysteine + 0.00280616 TPP + 0.00280616 10-Formyltetrahydrofolate + 0.0311453 Phosphatidylglycerol dioctadecanoyl + 0.00280616 CoA + 40.1102 ATP + 0.219088 L-Glutamate + RNA transcription + 0.00280616 Fe2+ + 0.0127143 dATP + 0.00280616 Heme + 0.0908319 UTP + 35.5403 H2O + 0.375389 L-Leucine + 0.0472019 L-Tryptophan + 0.00280616 Zn2+ => 40 H+ + 0.484594 PPi + 0.0250106 Peptidoglycan polymer (n-1 subunits) + 40 ADP + 0.00280616 apo-ACP + Biomass + 39.9972 Phosphate + 0.00280616 Dimethylbenzimidazole + 0.00280616 Cobinamide  (cytosol)

3. Peptidoglycan subunit synthesis (rxn10199_c0)
   Undecaprenyl-diphospho-N-acetylmuramoyl--N-acetylglucosamine-L-ala-D-glu-meso-2-6-diaminopimeloyl-D-ala-D-ala + Peptidoglycan polymer (n-1 subunits) => Bactoprenyl diphosphate + Peptidoglycan polymer (n subunits)  (cytosol)

4. Protein biosynthesis (rxn13782_c0)
   => Protein biosynthesis  (cytosol)
   Genes: PS417_06295

5. 3-Oxooctodecanoyl-ACP:malonyl-[acyl-carrier-protein] C-acyltransferase (decarboxylating) (rxn05460_c0), EC 2.3.1.0
   hexadecanoyl-acp + Malonyl-acyl-carrierprotein- => CO2 + ACP + 3-Oxooctodecanoyl-ACP  (cytosol)
   Genes: PS417_08975 and PS417_02030 and PS417_13680 and PS417_02120 and PS417_20570 and PS417_21430 and PS417_02045

6. [Acyl-carrier-protein] acetyltransferase (rxn05457_c0)
   Myristoyl-CoA + ACP => CoA + Myristoyl-ACP  (cytosol)

7. rxn04132 (rxn04132_c0)
   H2O + 5-Hydroxyisourate => CO2 + H+ + (R)-Allantoin  (cytosol)

8. rxn04133 (rxn04133_c0)
   H2O + 5-Hydroxyisourate => CO2 + H+ + Allantoin  (cytosol)

9. RXN-13329 (rxn23589_c0)
   NH3 + Glyoxalate => H2O + Iminoglycine  (cytosol)

10. acetyl-phosphate ammonia:thioredoxin disulfide oxidoreductase(glycine-forming) (rxn11676_c0), EC 1.21.4.2
   Acetylphosphate + H2O + trdox + NH3 => Phosphate + H+ + Glycine + trdrd  (cytosol)

11. Threonine dehydrogenase (rxn13143_c0)
   Acetate + Glycine + 2 H+ + NADH => NAD + L-Threonine + H2O  (cytosol)

12. 2-octaprenylphenol hydroxylase (rxn12225_c0)
   2 2-Octaprenylphenol + O2 => 2 2-Octaprenyl-6-hydroxyphenol  (cytosol)

13. phosphoribosylaminoimidazole carboxylase (ATP-dependent) (rxn10053_c0)
   H2O + CO2 + ATP + AIR => 5'-Phosphoribosyl-4-carboxy-5-aminoimidazole + Phosphate + 2 H+ + ADP  (cytosol)

14. L-aspartate:NAD+ oxidoreductase (deaminating) (rxn04952_c0), EC 1.4.1.21
   H+ + Oxaloacetate + NADH + NH3 => NAD + H2O + L-Aspartate  (cytosol)

15. L-Aspartate:ammonia ligase (ADP-forming) (rxn00339_c0), EC 6.3.1.4
   NH3 + L-Aspartate + ATP => L-Asparagine + H+ + Phosphate + ADP  (cytosol)

16. Glucosamine-6-phosphate deaminase (rxn13141_c0)
   D-fructose-6-phosphate + NH3 => D-Glucosamine1-phosphate + H2O  (cytosol)

17. stearoyl-cardiolipin synthase (rxn10336_c0)
   2 Phosphatidylglycerol dioctadecanoyl => Stearoylcardiolipin (B. subtilis) + Glycerol  (cytosol)

18. Hexadecanoyl-[acyl-carrier protein]:malonyl-CoA  C-acyltransferase (rxn13838_c0)
   Hexadecenoyl-ACP + NADH + H+ => Palmitoyl-ACP + NAD  (cytosol)

19. rxn12008 (rxn12008_c0), EC 2.5.1.-
   all-trans-Heptaprenyl diphosphate + Isopentenyldiphosphate => PPi + Farnesylfarnesylgeraniol + H+  (cytosol)

20. pyruvate ferredoxin oxidoreductase (rxn05938_c0), EC 1.2.7.1
   CoA + Pyruvate + Oxidizedferredoxin => CO2 + Acetyl-CoA + Reducedferredoxin + H+  (cytosol)

21. acetyl-CoA carboxylase carboxyl transferase subunit alpha (rxn11196_c0)
   Acetyl-CoA + CO2 + H2O + ATP => ADP + Phosphate + Malonyl-CoA + 2 H+  (cytosol)

22. rxn00281 (rxn00281_c0), EC 2.3.1.-
   L-Alanine + Acetyl-CoA => 2-Amino-4-oxopentanoate + CoA  (cytosol)

23. sulphite reductase (rxn05902_c0), EC 1.8.7.1
   6 H+ + 3 Reducedferredoxin + Sulfite => H2S + 3 Oxidizedferredoxin + 3 H2O  (cytosol)

24. Hydrogenobyrinate  <=> Hydrogenobyrinate a,c diamide (rxn11544_c0)
   H2O + 2 ATP + 2 L-Glutamine + Hydrogenobyrinate => 2 ADP + PPi + 2 L-Glutamate + H+ + Hydrogenobyrinate diamide  (cytosol)
   Genes: PS417_19700 and PS417_20060

25. para-aminobenzoate synthetase component II (rxn11258_c0)
   Pyruvate + L-Glutamate + H+ + ABEE => Chorismate + L-Glutamine  (cytosol)

26. Methyltransferase (rxn11944_c0), EC 2.1.1.-
   H+ + S-Adenosyl-homocysteine + 5-Methyltetrahydropteroyltri-L-glutamate => S-Adenosyl-L-methionine + Tetrahydropteroyltri-L-glutamate  (cytosol)

27. 5-methyltetrahydropteroyltri-l-glutamate synthesis (rxn12215_c0)
   Tetrahydropteroyltri-L-glutamate + H+ + NADH + L-Serine => Glycine + 5-Methyltetrahydropteroyltri-L-glutamate + NAD + H2O  (cytosol)

28. D-Sedoheptulose-7-phosphate:thiamin diphosphate glycolaldehydetransferase (rxn04678_c0), EC 2.2.1.1
   ribose-5-phosphate + 2-(1,2-Dihydroxyethyl)-TPP => Sedoheptulose7-phosphate + TPP  (cytosol)

29. D-xylulose-5-phosphate:thiamin diphosphate glycolaldehydetransferase (rxn04676_c0), EC 2.2.1.3, 2.2.1.1
   D-Xylulose5-phosphate + TPP => Glyceraldehyde3-phosphate + 2-(1,2-Dihydroxyethyl)-TPP  (cytosol)